# De Novo Triacylglycerol Biosynthesis TG(22:0/16:0/i-20:0) (SMP0109841, PW110884)

Organism: Bos taurus
Category: Metabolic

## Steps
1. NADH + Dihydroxyacetone phosphate + Hydrogen Ion => NAD + Glycerol 3-phosphate; enzyme: Glycerol-3-phosphate dehydrogenase [NAD(+)], cytoplasmic (GPD1)
2. Docosanoyl-CoA + Glycerol 3-phosphate => Coenzyme A + LPA(22:0/0:0); enzyme: Dihydroxyacetone phosphate acyltransferase (GNPAT)
3. Transport: LPA(22:0/0:0) [Mitochondrial Outer Membrane] => LPA(22:0/0:0) [Endoplasmic Reticulum Membrane]
4. Palmityl-CoA + LPA(22:0/0:0) => Coenzyme A + PA(22:0/16:0); enzyme: 1-acyl-sn-glycerol-3-phosphate acyltransferase alpha (AGPAT1)
5. Water + PA(22:0/16:0) => DG(22:0/16:0/0:0) + Phosphate; enzyme: Lipin 1 (LPIN1)
6. DG(22:0/16:0/0:0) + Isoeicosanoyl-CoA => Coenzyme A + TG(22:0/16:0/i-20:0); enzyme: Diacylglycerol O-acyltransferase 1 (DGAT1)

## Linked pathways
Glycolysis via Dihydroxyacetone phosphate

## Proteins
Glycerol-3-phosphate dehydrogenase [NAD(+)], cytoplasmic (GPD1, Q5EA88); Dihydroxyacetone phosphate acyltransferase (GNPAT, A4IF87); Lipin 1 (LPIN1, E1BPE8); Diacylglycerol O-acyltransferase 1 (DGAT1, Q8MK44); 1-acyl-sn-glycerol-3-phosphate acyltransferase alpha (AGPAT1, Q95JH2)

## Metabolites
Coenzyme A; DG(22:0/16:0/0:0); Dihydroxyacetone phosphate; Docosanoyl-CoA; Glycerol 3-phosphate; Hydrogen Ion; Isoeicosanoyl-CoA; LPA(22:0/0:0); NAD; NADH; PA(22:0/16:0); Palmityl-CoA; Phosphate; TG(22:0/16:0/i-20:0); Water

## Description
A triglyceride (TG, triacylglycerol, TAG, or triacylglyceride) is an ester derived from glycerol and three fatty acids. Triglycerides are the main constituents of body fat in humans and other animals, as well as vegetable fat. They are also present in the blood to enable the bidirectional transference of adipose fat and blood glucose from the liver, and are a major component of human skin oils (Wikipedia). De novo biosynthesis of triglycerides is also known as the phosphatidic acid pathway, and it is mainly associated with the liver and adipose tissue. All membrane-localized enzymes are coloured dark green in the image. First, dihydroxyacetone phosphate (or glycerone phosphate) from glycolysis is used by the cytosolic enzyme glycerol-3-phosphate dehydrogenase [NAD(+)] to synthesize sn-glycerol 3-phosphate. Second, the mitochondrial outer membrane enzyme glycerol-3-phosphate acyltransferase esterifies an acyl-group to the sn-1 position of sn-glycerol 3-phosphate to form 1-acyl-sn-glycerol 3-phosphate (lysophosphatidic acid or LPA). The next three steps are localized to the endoplasmic reticulum membrane. The enzyme 1-acyl-sn-glycerol-3-phosphate acyltransferase converts LPA into phosphatidic acid (1,2-diacyl-sn-glycerol 3-phosphate) by esterifying an acyl-group to the sn-2 position of the glycerol backbone. Next, magnesium-dependent phosphatidate phosphatase catalyzes the conversion of phosphatidic acid into diacylglycerol. Last, the enzyme diacylglycerol O-acyltransferase synthesizes triacylglycerol from diacylglycerol and a fatty acyl-CoA.